blankName (saracardoso/Metabolic_Models): Transport reactions (part 17 of 20)
Organism: Homo sapiens
4034 reactions and 586 genes.

3298. Transport of 2-Methyl-3-Hydroxy-Valerate
   2-Methyl-3-Hydroxy-Valerate [cytosol] => 2-Methyl-3-Hydroxy-Valerate [extracellular]

3299. Transport of 3-Hydroxy-3-Methyl-Glutarate
   3-Hydroxy-3-Methyl-Glutarate [cytosol] => 3-Hydroxy-3-Methyl-Glutarate [extracellular]

3300. Transport of 3-Methyl-Glutaconate, Mitochondrial
   3-Methyl-Glutaconate [mitochondria] => 3-Methyl-Glutaconate [cytosol] Closed in the default model.

3301. Transport of 3-Methyl-Glutaconate, Extracellular
   3-Methyl-Glutaconate [cytosol] => 3-Methyl-Glutaconate [extracellular] Closed in the default model.

3302. Transport of 3-Methyl-Glutarate
   3-Methyl-Glutarate [cytosol] => 3-Methyl-Glutarate [extracellular] Closed in the default model.

3303. Transport of Propionyl-Glycine, Mitochondrial
   Propionyl-Glycine [mitochondria] => Propionyl-Glycine [cytosol] Closed in the default model.

3304. Transport of Propionyl-Glycine, Extracellular
   Propionyl-Glycine [cytosol] => Propionyl-Glycine [extracellular] Closed in the default model.

3305. Transport of Mevalonate-Lactone
   Mevalonate-Lactone [cytosol] => Mevalonate-Lactone [extracellular]
   Evidence: PMID 11522061 Closed in the default model.

3306. Transport of Tiglylglycine, Mitochondrial
   Tiglyl Glycine [mitochondria] => Tiglyl Glycine [cytosol] Closed in the default model.

3307. Transport of Tiglylglycine, Extracellular
   Tiglyl Glycine [cytosol] => Tiglyl Glycine [extracellular] Closed in the default model.

3308. Transport of 3-Hydroxy-Glutarate, Mitochondrial
   3-Hydroxy-Glutarate [mitochondria] => 3-Hydroxy-Glutarate [cytosol]
   Evidence: PMID 16573641, 18348873, 16111821

3309. Transport of 3-Hydroxy-Glutarate, Extracellular
   3-Hydroxy-Glutarate [cytosol] => 3-Hydroxy-Glutarate [extracellular]
   Evidence: PMID 16573641, 18348873, 16111821 Closed in the default model.

3310. Transport of Glutaconate, Mitochondrial
   Glutaconate [mitochondria] => Glutaconate [cytosol]
   Evidence: PMID 15922108 Closed in the default model.

3311. Transport of Glutaconate, Extracellular
   Glutaconate [cytosol] => Glutaconate [extracellular]
   Evidence: PMID 15922108 Closed in the default model.

3312. Transport of 3-Hydroxy-Isovalerate, Mitochondrial
   3-Hydroxyisovaleric Acid [mitochondria] => 3-Hydroxyisovaleric Acid [cytosol]
   Evidence: PMID 4684367, 7116632 Closed in the default model.

3313. Transport of 3-Hydroxy-Isovalerate, Extracellular
   3-Hydroxyisovaleric Acid [cytosol] => 3-Hydroxyisovaleric Acid [extracellular]
   Evidence: PMID 4684367, 7116632 Closed in the default model.

3314. Transport of 3-Hydroxy-Adipate, Peroxisomal
   3-Hydroxy-Adipate [peroxisome] => 3-Hydroxy-Adipate [cytosol]
   Evidence: PMID 2739576

3315. Transport of 3-Hydroxy-Adipate, Extracellular
   3-Hydroxy-Adipate [cytosol] => 3-Hydroxy-Adipate [extracellular]
   Evidence: PMID 2739576

3316. Transportof 3-Hydroxy-Sebacic Acid, Peroxisomal
   3-Hydroxy-Sebacic Acid [peroxisome] => 3-Hydroxy-Sebacic Acid [cytosol]
   Evidence: PMID 8295400, 14708889, 1444166

3317. Transport of 3-Hydroxy-Sebacic Acid, Extracellular, EC 2.3.1.1
   3-Hydroxy-Sebacic Acid [cytosol] => 3-Hydroxy-Sebacic Acid [extracellular]
   Evidence: PMID 8295400, 14708889, 1444166

3318. Transport of 3-Hydoxy-Suberic Acid, Peroxisomal
   3-Hydoxy-Suberic Acid [peroxisome] => 3-Hydoxy-Suberic Acid [cytosol]
   Evidence: PMID 2001377

3319. Transport of 3-Hydoxy-Suberic Acid, Extracellular
   3-Hydoxy-Suberic Acid [cytosol] => 3-Hydoxy-Suberic Acid [extracellular]
   Evidence: PMID 2001377

3320. Transport of 5-Hydroxy-Hexanoate, Extracellular, EC 2.6.1.2
   5-Hydroxyhexanoic Acid [cytosol] => 5-Hydroxyhexanoic Acid [extracellular]
   Evidence: PMID 8371066 Closed in the default model.

3321. Transport of 7-Hydroxy-Octanoate, Extracellular
   7-Hydroxy-Octanoate [cytosol] => 7-Hydroxy-Octanoate [extracellular]
   Evidence: PMID 8799296, 2094705 Closed in the default model.

3322. Transport of Ethylmalonic Acid
   Ethylmalonic Acid [cytosol] => Ethylmalonic Acid [extracellular]
   Evidence: PMID 500826, 8283379, 22133302, 8725270 Closed in the default model.

3323. Transport of Hexanoyl-Glycine
   Hexanoyl-Glycine [cytosol] => Hexanoyl-Glycine [extracellular]
   Evidence: PMID 500826, 8283379, 22133302, 8725270 Closed in the default model.

3324. Transport of Methyl-Succinate
   Methyl-Succinate [cytosol] => Methyl-Succinate [extracellular]
   Evidence: PMID 8799296, 2094705 Closed in the default model.

3325. Transport of Suberyl-Glycine
   Suberyl-Glycine [cytosol] => Suberyl-Glycine [extracellular]
   Evidence: PMID 2775902, 947635 Closed in the default model.

3326. Transport of 4-Hydroxy-Butyrate, Mitochondrial
   4-Hydroxy-Butyrate [mitochondria] => 4-Hydroxy-Butyrate [cytosol]
   Evidence: PMID 9553943, 3126356

3327. Transport of 4-Hydroxy-Butyrate, Extracellular
   4-Hydroxy-Butyrate [cytosol] => 4-Hydroxy-Butyrate [extracellular]
   Evidence: PMID 9553943, 3126356

3328. 1-Alkyl 2-Acylglycerol 3-Phosphocholine Transport, EC 3.6.3.44, 3.6.3.1
   1-alkyl-2-lysoglycerol-3-phosphocholine [cytosol] + ATP [cytosol] + H2O [cytosol] => 1-alkyl-2-lysoglycerol-3-phosphocholine [extracellular] + ADP [cytosol] + H+ [cytosol] + Pi [cytosol]
   Genes: ABCB4 or ATP8B1 or ATP8B2 or ABCA1 or ATP10A
   Evidence: PMID 9070263, 11355874, 25947375

3329. Transport of 1-Alkyl 2-Acteylglycerol 3-Phosphocholine, EC 3.6.3.44, 3.6.3.1
   2-acetyl-1-alkyl-sn-glycero-3-phosphocholine [cytosol] + ATP [cytosol] + H2O [cytosol] => 2-acetyl-1-alkyl-sn-glycero-3-phosphocholine [extracellular] + ADP [cytosol] + H+ [cytosol] + Pi [cytosol]
   Genes: ABCB4 or ATP8B1 or ATP8B2 or ABCA1 or ATP10A
   Evidence: PMID 9070263, 11355874, 25947375

3330. Transport of Sphingomyeline
   SM pool [cytosol] => SM pool [extracellular] Closed in the default model.

3331. Extracellular Transport of Digalactosylceramidesulfate, Active Transport, EC 3.6.3.44
   ATP [cytosol] + digalactosylceramidesulfate [cytosol] + H2O [cytosol] => ADP [cytosol] + digalactosylceramidesulfate [extracellular] + H+ [cytosol] + Pi [cytosol]
   Genes: ABCB1 or ABCC1

3332. Extracellular Transport of Sphingomyeline, Active Transport, EC 3.6.3.44
   ATP [cytosol] + H2O [cytosol] + SM pool [cytosol] => ADP [cytosol] + H+ [cytosol] + Pi [cytosol] + SM pool [extracellular]
   Genes: ABCB1 or ABCC1

3333. Transport of 2-Hydroxy-Glutarate, Extracellular
   2-Hydroxy-Glutarate [cytosol] => 2-Hydroxy-Glutarate [extracellular]
   Evidence: PMID 16573641 Closed in the default model.

3334. Transport of Glutarate, Extracellular
   Glutarate [cytosol] => Glutarate [extracellular] Closed in the default model.

3335. Transport of 7Z, 10Z-Hexadecadienoic Acid into Cytosol
   7Z,10Z-Hexadecadienoic Acid [mitochondria] + H+ [inner mitochondria] => H+ [mitochondria] + 7Z,10Z-Hexadecadienoic Acid [cytosol]
   Genes: UCP1
   Evidence: PMID 20388489, 18628202, 11446442, 10428973

3336. Transport of 7Z, 10Z-Hexadecadienoic Acid into Extracellular Space
   ATP [cytosol] + H2O [cytosol] + 7Z,10Z-Hexadecadienoic Acid [cytosol] => ADP [cytosol] + H+ [cytosol] + Pi [cytosol] + 7Z,10Z-Hexadecadienoic Acid [extracellular]
   Evidence: PMID 24653705, 9831619, 5555776, 23104810

3337. Transport of 7, 10, 13-Hexadecatrienoic Acid into Cytosol
   (Z,Z,Z)-7,10,13-Hexadecatrienoic Acid [mitochondria] + H+ [inner mitochondria] => H+ [mitochondria] + (Z,Z,Z)-7,10,13-Hexadecatrienoic Acid [cytosol]
   Genes: UCP1
   Evidence: PMID 20388489, 18628202, 11446442, 10428973

3338. Transport of 7, 10, 13-Hexadecatrienoic Acid into Extracellular Space
   ATP [cytosol] + H2O [cytosol] + (Z,Z,Z)-7,10,13-Hexadecatrienoic Acid [cytosol] => ADP [cytosol] + H+ [cytosol] + Pi [cytosol] + (Z,Z,Z)-7,10,13-Hexadecatrienoic Acid [extracellular]
   Evidence: PMID 24653705, 9831619, 5555776, 23104810

3339. Transport of Trans-Delta-2-Heptadecanoic Acid, Mitochondrial
   Trans-Delta-2-Heptadecanoic Acid [mitochondria] + H+ [inner mitochondria] => H+ [mitochondria] + Trans-Delta-2-Heptadecanoic Acid [cytosol]
   Genes: UCP1
   Evidence: PMID 20388489, 18628202, 11446442, 10428973

3340. Transport of Trans-Delta-2-Heptadecanoic Acid, Extracellular
   ATP [cytosol] + H2O [cytosol] + Trans-Delta-2-Heptadecanoic Acid [cytosol] => ADP [cytosol] + H+ [cytosol] + Pi [cytosol] + Trans-Delta-2-Heptadecanoic Acid [extracellular]
   Evidence: PMID 24653705, 9831619, 5555776, 23104810

3341. Transport of Trans, Cis, Cis-2, 11, 14-Eicosatrienoic Acid
   ATP [cytosol] + H2O [cytosol] + Trans,Cis,Cis-2,11,14-Eicosatrienoic Acid [cytosol] => ADP [cytosol] + H+ [cytosol] + Pi [cytosol] + Trans,Cis,Cis-2,11,14-Eicosatrienoic Acid [extracellular]

3342. Transport of 5, 8, 11, 14, 17-Eicosapentenoic Acid, Mitochondrial
   5,8,11,14,17-Eicosapentenoic Acid [mitochondria] + H+ [inner mitochondria] => H+ [mitochondria] + 5,8,11,14,17-Eicosapentenoic Acid [cytosol]
   Genes: UCP1
   Evidence: PMID 20388489, 18628202, 11446442, 10428973

3343. Transport of 5, 8, 11, 14, 17-Eicosapentenoic Acid, Extracellular Space
   ATP [cytosol] + H2O [cytosol] + 5,8,11,14,17-Eicosapentenoic Acid [cytosol] => ADP [cytosol] + H+ [cytosol] + Pi [cytosol] + 5,8,11,14,17-Eicosapentenoic Acid [extracellular]
   Evidence: PMID 24653705, 9831619, 5555776, 23104810

3344. Transport of Androst-4-Ene-3, 17-Dione, Extracellular
   4-androstene-3,17-dione [cytosol] + ATP [cytosol] + H2O [cytosol] => ADP [cytosol] + H+ [cytosol] + Pi [cytosol] + 4-androstene-3,17-dione [extracellular]
   Genes: ABCB1
   Evidence: PMID 15290871

3345. Transport of 5Alpha-Androstane-3Alpha, 17Beta-Diol, Extracellular
   5alpha-androstane-3alpha,17beta-diol [cytosol] + ATP [cytosol] + H2O [cytosol] => ADP [cytosol] + H+ [cytosol] + Pi [cytosol] + 5alpha-androstane-3alpha,17beta-diol [extracellular]
   Genes: ABCB1
   Evidence: PMID 15290871

3346. Transport of 2-Hydroxyestradiol-17Beta, Extracellular
   2-hydroxyestradiol-17beta [cytosol] + ATP [cytosol] + H2O [cytosol] => ADP [cytosol] + H+ [cytosol] + Pi [cytosol] + 2-hydroxyestradiol-17beta [extracellular]
   Genes: ABCB1
   Evidence: PMID 15290871

3347. Transport of 2-Methoxyestrone, Extracellular
   2-methoxyestrone [cytosol] + ATP [cytosol] + H2O [cytosol] => ADP [cytosol] + H+ [cytosol] + Pi [cytosol] + 2-methoxyestrone [extracellular]
   Genes: ABCB1
   Evidence: PMID 15290871

3348. Transport of 2-Methoxyestradiol-17Beta, Extracellular
   2-methoxyestradiol-17beta [cytosol] + ATP [cytosol] + H2O [cytosol] => ADP [cytosol] + H+ [cytosol] + Pi [cytosol] + 2-methoxyestradiol-17beta [extracellular]
   Genes: ABCB1
   Evidence: PMID 15290871

3349. Transport of 21-Hydroxyallopregnanolone, Extracellular
   21-hydroxyallopregnanolone [cytosol] + ATP [cytosol] + H2O [cytosol] => ADP [cytosol] + H+ [cytosol] + Pi [cytosol] + 21-hydroxyallopregnanolone [extracellular]
   Genes: ABCB1
   Evidence: PMID 15290871

3350. Transport of 11-Deoxycortisol, Extracellular
   11-deoxycortisol [cytosol] + ATP [cytosol] + H2O [cytosol] => ADP [cytosol] + H+ [cytosol] + Pi [cytosol] + 11-deoxycortisol [extracellular]
   Genes: ABCB1
   Evidence: PMID 15290871

3351. Transport of 11-Deoxycorticosterone, Extracellular
   11-deoxycorticosterone [cytosol] + ATP [cytosol] + H2O [cytosol] => ADP [cytosol] + H+ [cytosol] + Pi [cytosol] + 11-deoxycorticosterone [extracellular]
   Genes: ABCB1
   Evidence: PMID 15290871

3352. Transport of Pregnenolone, Extracellular
   ATP [cytosol] + H2O [cytosol] + pregnenolone [cytosol] => ADP [cytosol] + H+ [cytosol] + Pi [cytosol] + pregnenolone [extracellular]
   Genes: ABCB1
   Evidence: PMID 15290871

3353. Transport of Allopregnanolone, Extracellular
   allopregnanolone [cytosol] + ATP [cytosol] + H2O [cytosol] => ADP [cytosol] + H+ [cytosol] + Pi [cytosol] + allopregnanolone [extracellular]
   Genes: ABCB1
   Evidence: PMID 15290871

3354. Transport of 17Alpha-Hydroxyprogesterone, Extracellular
   17alpha-hydroxyprogesterone [cytosol] + ATP [cytosol] + H2O [cytosol] => ADP [cytosol] + H+ [cytosol] + Pi [cytosol] + 17alpha-hydroxyprogesterone [extracellular]
   Genes: ABCB1
   Evidence: PMID 15290871

3355. Transport of 17Alpha-Hydroxypregnenolone, Extracellular
   17alpha-hydroxypregnenolone [cytosol] + ATP [cytosol] + H2O [cytosol] => ADP [cytosol] + H+ [cytosol] + Pi [cytosol] + 17alpha-hydroxypregnenolone [extracellular]
   Genes: ABCB1
   Evidence: PMID 15290871

3356. Transport of 5Alpha-Pregnane-3, 20-Dione, Extracellular
   5alpha-pregnane-3,20-dione [cytosol] + ATP [cytosol] + H2O [cytosol] => ADP [cytosol] + H+ [cytosol] + Pi [cytosol] + 5alpha-pregnane-3,20-dione [extracellular]
   Genes: ABCB1
   Evidence: PMID 15290871

3357. Transport of Pregnenolone Sulfate, Extracellular
   ATP [cytosol] + H2O [cytosol] + pregnenolone sulfate [cytosol] => ADP [cytosol] + H+ [cytosol] + Pi [cytosol] + pregnenolone sulfate [extracellular]
   Genes: ABCB1
   Evidence: PMID 15290871

3358. Transport of 17Alpha-Hydroxypregnenolone Sulfate, Extracellular
   17alpha-hydroxypregnenolone sulfate [cytosol] + ATP [cytosol] + H2O [cytosol] => ADP [cytosol] + H+ [cytosol] + Pi [cytosol] + 17alpha-hydroxypregnenolone sulfate [extracellular]
   Genes: ABCB1
   Evidence: PMID 15290871

3359. Transport (ATP-Dependent) into Extracellular Space, EC 3.6.3.44
   4-hydroxy-2-nonenal [cytosol] + ATP [cytosol] + H2O [cytosol] => ADP [cytosol] + H+ [cytosol] + Pi [cytosol] + 4-hydroxy-2-nonenal [extracellular]
   Genes: ABCC1
   Evidence: PMID 17121932

3360. Transport by Glut-5 Transporter into Extracellular Space
   D-glucarate [extracellular] => D-glucarate [cytosol]
   Genes: SLC2A5
   Evidence: PMID 23084044 Closed in the default model.

3361. 2-Hydroxyphenylacetate Proton Symport, Cytosol, EC 3.6.3.44
   2-hydroxyphenylacetate [cytosol] + H+ [cytosol] <=> H+ [extracellular] + 2-hydroxyphenylacetate [extracellular]
   Genes: SLC16A1
   Evidence: PMID 15686408

3362. N (8)-Acetylspermidinium Transport, Cytosol
   N8-acetylspermidine [cytosol] <=> N8-acetylspermidine [extracellular]
   Genes: SLC22A1
   Evidence: PMID 23851697

3363. Facilitated Diffusion Through Uniport Oct1 into Extracellular Space, EC 3.6.3.44
   N-methylhistamine [cytosol] => N-methylhistamine [extracellular]
   Genes: SLC22A3
   Evidence: PMID 12883891, 16648665 Closed in the default model.

3364. Facilitated Diffusion Through Uniport Oct2 into Extracellular Space
   N-methylsalsolinol [cytosol] => N-methylsalsolinol [extracellular]
   Genes: SLC22A2
   Evidence: PMID 17460754 Closed in the default model.

3365. Transport by Pmat Transporter into Extracellular Space, EC 3.6.3.44
   H+ [cytosol] + N-methylsalsolinol [cytosol] <=> H+ [extracellular] + N-methylsalsolinol [extracellular]
   Genes: SLC29A4
   Evidence: PMID 26376205

3366. Facilitated Diffusion Through Uniport Oct2 into Extracellular Space, EC 3.6.3.44
   salsolinol [cytosol] <=> salsolinol [extracellular]
   Genes: SLC22A2
   Evidence: PMID 17460754

3367. Transport by Monocarboxylate Transporter-2 into Extracellular Space
   H+ [extracellular] + 2-oxobutyrate [extracellular] <=> 2-oxobutyrate [cytosol] + H+ [cytosol]
   Genes: SLC16A7
   Evidence: PMID 9786900, 17502341

3368. MAR05348
   2-oxobutyrate [cytosol] + H+ [cytosol] => 2-oxobutyrate [mitochondria] + H+ [mitochondria]
   Genes: SLC16A8 or SLC16A6 or SLC16A7 or SLC16A3 or SLC16A1 or SLC16A4 or SLC16A5
   Evidence: PMID 12107270, 12739169, 12829793, 17245649, 18375207, 8476015, 8557697, 9786900

3369. MAR05349
   2-oxobutyrate [mitochondria] + H+ [inner mitochondria] => 2-oxobutyrate [cytosol] + H+ [mitochondria]
   Genes: SLC16A8 or SLC16A6 or SLC16A7 or SLC16A3 or SLC16A1 or SLC16A4 or SLC16A5
   Evidence: PMID 17603022, 6240978, 7876265 Closed in the default model.

3370. Transport by ABCg2 into Extracellular Space, EC 3.6.3.44
   ATP [cytosol] + H2O [cytosol] + protoporphyrin [cytosol] => ADP [cytosol] + H+ [cytosol] + Pi [cytosol] + protoporphyrin [extracellular]
   Genes: ABCG2
   Evidence: PMID 20705604

3371. Tyraminium Proton Symport, Cytosol, EC 3.6.3.44
   H+ [cytosol] + tyramine [cytosol] <=> H+ [extracellular] + tyramine [extracellular]
   Genes: SLC29A4
   Evidence: PMID 16099839

3372. Tryptaminium Transport, Cytosol
   H+ [cytosol] + tryptamine [cytosol] <=> H+ [extracellular] + tryptamine [extracellular]
   Genes: SLC29A4
   Evidence: PMID 16099839, 22396231

3373. Transport in via Sodium Symport into Extracellular Space
   Na+ [extracellular] + selenomethionine [extracellular] => Na+ [cytosol] + selenomethionine [cytosol]
   Genes: (CLTRN and SLC6A19) or (ACE2 and SLC6A19) or SLC38A1 or SLC38A2 or SLC22A5 or SLC6A14
   Evidence: PMID 2723818

3374. Assumed Passive Diffusion into Extracellular Space
   selenomethionine [extracellular] <=> selenomethionine [cytosol]

3375. Transport (ATP-Dependent) into Extracellular Space
   5(S)-HEPE [cytosol] + ATP [cytosol] + H2O [cytosol] => ADP [cytosol] + H+ [cytosol] + Pi [cytosol] + 5(S)-HEPE [extracellular]
   Genes: ABCC1 or ABCC4
   Evidence: PMID 18353444, 23945567

3376. Transport (ATP-Dependent) into Extracellular Space, EC 3.6.3.44
   5,15-DiHETE [cytosol] + ATP [cytosol] + H2O [cytosol] => ADP [cytosol] + H+ [cytosol] + Pi [cytosol] + 5,15-DiHETE [extracellular]
   Genes: ABCC1 or ABCC4
   Evidence: PMID 18353444, 23945567

3377. Transport (ATP-Dependent) into Extracellular Space
   15-deoxy-prostaglandin J2 [cytosol] + ATP [cytosol] + H2O [cytosol] => ADP [cytosol] + H+ [cytosol] + Pi [cytosol] + 15-deoxy-prostaglandin J2 [extracellular]
   Genes: ABCC1 or ABCC4
   Evidence: PMID 12835412, 18353444

3378. Transport (ATP-Dependent) into Extracellular Space, EC 3.6.3.44
   11-dehydro-thromboxane B2 [cytosol] + ATP [cytosol] + H2O [cytosol] => ADP [cytosol] + H+ [cytosol] + Pi [cytosol] + 11-dehydro-thromboxane B2 [extracellular]
   Genes: ABCC1 or ABCC4
   Evidence: PMID 12835412, 18353444

3379. Transport by Ent1/Ent2 into Extracellular Space
   quinonoid dihydrobiopterin [extracellular] <=> quinonoid dihydrobiopterin [cytosol]
   Genes: SLC29A1 or SLC29A2
   Evidence: PMID 20956085

3380. Export Mediated by ATP Binding Cassette (ABC) Transporters, EC 3.6.3.44
   ATP [cytosol] + H2O [cytosol] + sphingosine-1-phosphate [cytosol] => ADP [cytosol] + H+ [cytosol] + Pi [cytosol] + sphingosine-1-phosphate [extracellular]
   Genes: ABCC1 or ABCA1

3381. Tyraminium Transport, Cytosol, EC 3.6.3.44
   tyramine [cytosol] => tyramine [extracellular]
   Genes: SLC22A2 or SLC22A3 or SLC22A1
   Evidence: PMID 16722235 Closed in the default model.

3382. Facilitated Diffusion Through Uniport Octs Transporters into Extracellular Space
   1,3-diaminopropane [cytosol] <=> 1,3-diaminopropane [extracellular]
   Genes: SLC22A2 or SLC22A3 or SLC22A1
   Evidence: PMID 23458604, 21128598

3383. (3, 4-Dihydroxyphenyl)Acetate (Dopac) Transport, Cytosol
   3,4-dihydroxyphenylacetate [cytosol] <=> 3,4-dihydroxyphenylacetate [extracellular]
   Genes: SLC22A8 or SLC22A6
   Evidence: PMID 14737013

3384. 3, 4-Dihydroxymandelate Transport, Cytosol
   3,4-dihydroxymandelate [cytosol] <=> 3,4-dihydroxymandelate [extracellular]
   Genes: SLC22A8 or SLC22A6
   Evidence: PMID 14737013

3385. 5-Methoxytryptophol Transport, Cytosol
   5-methoxytryptophol [cytosol] <=> 5-methoxytryptophol [extracellular]
   Genes: SLC22A8 or SLC22A6
   Evidence: PMID 14737013

3386. Transport of Isobutyrylglycine into Cytosol
   isobutyrylglycine [mitochondria] => isobutyrylglycine [cytosol]
   Evidence: PMID 20836999 Closed in the default model.

3387. Transport of Isobutyrylglycine into Extracellular Space, EC 3.1.2.2
   isobutyrylglycine [cytosol] => isobutyrylglycine [extracellular]
   Evidence: PMID 20836999 Closed in the default model.

3388. Transport of N-Acetyl-L-Cysteine into Cytosol
   N-acetyl-L-cysteine [mitochondria] <=> N-acetyl-L-cysteine [cytosol]

3389. Transport of N-Acetyl-L-Cysteine into Extracellular Space
   N-acetyl-L-cysteine [cytosol] <=> N-acetyl-L-cysteine [extracellular]

3390. Transport of Trans-4-Coumarate, Mitochondrial
   4-coumarate [mitochondria] => 4-coumarate [cytosol] Closed in the default model.

3391. Transport of 4-Hydroxybenzoate, Extracellular Space
   4-hydroxybenzoate [cytosol] => 4-hydroxybenzoate [extracellular]

3392. Transport of Succinic Semialdehyde, Mitochondrial
   succinate semialdehyde [mitochondria] => succinate semialdehyde [cytosol] Closed in the default model.

3393. Transport of Succinic Semialdehyde, Extracellular Space, EC 3.1.2.2
   succinate semialdehyde [cytosol] => succinate semialdehyde [extracellular] Closed in the default model.

3394. Transport of 15(R)-HEPE, Endoplasmatic Reticulum, Active Transport
   15(R)-HEPE [endoplasmic reticulum] + ATP [endoplasmic reticulum] + H2O [endoplasmic reticulum] => 15(R)-HEPE [cytosol] + ADP [endoplasmic reticulum] + H+ [endoplasmic reticulum] + Pi [endoplasmic reticulum]
   Evidence: PMID 24653705, 9831619, 5555776, 23104810 Closed in the default model.

3395. Transport of 15(R)-HEPE, Extracellular Space, Active Transport, EC 3.1.2.2
   15(R)-HEPE [cytosol] + ATP [cytosol] + H2O [cytosol] => ADP [cytosol] + H+ [cytosol] + Pi [cytosol] + 15(R)-HEPE [extracellular]
   Evidence: PMID 24653705, 9831619, 5555776, 23104810

3396. Transport of Succinic Semialdehyde, Mitochondrial
   ecgonine-methyl ester [endoplasmic reticulum] <=> ecgonine-methyl ester [cytosol]

3397. Transport of Succinic Semialdehyde, Extracellular Space
   ecgonine-methyl ester [cytosol] <=> ecgonine-methyl ester [extracellular]

3398. Transport of 12 Hydroxy Arachidonic Acid, Endoplasmatic Reticulum, Active Transport
   12-hydroxy-arachidonate [endoplasmic reticulum] + ATP [endoplasmic reticulum] + H2O [endoplasmic reticulum] => ADP [endoplasmic reticulum] + H+ [endoplasmic reticulum] + Pi [endoplasmic reticulum] + 12-hydroxy-arachidonate [cytosol]
   Evidence: PMID 9831619, 5555776, 23104810

3399. Transport of 12 Hydroxy Arachidonic Acid, Extracellular Space, Active Transport
   ATP [cytosol] + H2O [cytosol] + 12-hydroxy-arachidonate [cytosol] => ADP [cytosol] + H+ [cytosol] + Pi [cytosol] + 12-hydroxy-arachidonate [extracellular]
   Evidence: PMID 9831619, 5555776, 23104810

3400. Transport of 18 Hydroxy Arachidonic Acid, Endoplasmatic Reticulum, Active Transport
   18-hydroxy-arachidonate [endoplasmic reticulum] + ATP [endoplasmic reticulum] + H2O [endoplasmic reticulum] => ADP [endoplasmic reticulum] + H+ [endoplasmic reticulum] + Pi [endoplasmic reticulum] + 18-hydroxy-arachidonate [cytosol]
   Evidence: PMID 9831619, 5555776, 23104810

3401. Transport of 18 Hydroxy Arachidonic Acid, Extracellular Space, Active Transport
   ATP [cytosol] + H2O [cytosol] + 18-hydroxy-arachidonate [cytosol] => ADP [cytosol] + H+ [cytosol] + Pi [cytosol] + 18-hydroxy-arachidonate [extracellular]
   Evidence: PMID 9831619, 5555776, 23104810

3402. Transport of Squalene, Endoplasmatic Reticulum, within Chylomicron
   squalene [endoplasmic reticulum] => squalene [cytosol]
   Evidence: PMID 10998465 Closed in the default model.

3403. Transport of Squalene, Extracellular Space, within Chylomicron
   squalene [cytosol] => squalene [extracellular]
   Evidence: PMID 10998465

3404. Transport of 5-Guanidino-2-Oxopentanoic Acid, Peroxisomal
   5-guanidino-2-oxopentanoate [peroxisome] <=> 5-guanidino-2-oxopentanoate [cytosol]

3405. Transport of 5-Guanidino-2-Oxopentanoic Acid, Extracellular
   5-guanidino-2-oxopentanoate [cytosol] <=> 5-guanidino-2-oxopentanoate [extracellular]

3406. Transport of 3Beta-Hydroxyandrost-5-En-17-One
   ATP [cytosol] + dehydroepiandrosterone [cytosol] + H2O [cytosol] => ADP [cytosol] + H+ [cytosol] + Pi [cytosol] + dehydroepiandrosterone [extracellular]
   Evidence: PMID 15448171

3407. Transport of 16Alpha-Hydroxydehydroepiandrosterone, Endoplasmatic Reticulum
   16alpha-hydroxydehydroepiandrosterone [endoplasmic reticulum] + ATP [cytosol] + H2O [cytosol] => ADP [cytosol] + H+ [cytosol] + Pi [cytosol] + 16alpha-hydroxydehydroepiandrosterone [cytosol]
   Evidence: PMID 15290871

3408. Transport of 16Alpha-Hydroxydehydroepiandrosterone, Extracellular
   ATP [cytosol] + H2O [cytosol] + 16alpha-hydroxydehydroepiandrosterone [cytosol] => ADP [cytosol] + H+ [cytosol] + Pi [cytosol] + 16alpha-hydroxydehydroepiandrosterone [extracellular]
   Genes: ABCB1
   Evidence: PMID 15290871

3409. Transport of 5Alpha-Androstane-3, 17-Dione, Endoplasmatic Reticulum
   5alpha-androstane-3,17-dione [endoplasmic reticulum] + ATP [cytosol] + H2O [cytosol] => 5alpha-androstane-3,17-dione [cytosol] + ADP [cytosol] + H+ [cytosol] + Pi [cytosol]
   Evidence: PMID 15290871 Closed in the default model.

3410. Transport of 5Alpha-Androstane-3, 17-Dione, Extracellular
   5alpha-androstane-3,17-dione [cytosol] + ATP [cytosol] + H2O [cytosol] => ADP [cytosol] + H+ [cytosol] + Pi [cytosol] + 5alpha-androstane-3,17-dione [extracellular]
   Genes: ABCB1
   Evidence: PMID 15290871

3411. Transport of Estrone, Extracellular
   ATP [cytosol] + estrone [cytosol] + H2O [cytosol] => ADP [cytosol] + H+ [cytosol] + Pi [cytosol] + estrone [extracellular]
   Evidence: PMID 15290871, 11105986

3412. Transport of 2-Hydroxyestrone, Extracellular
   2-hydroxyestrone [cytosol] + ATP [cytosol] + H2O [cytosol] => ADP [cytosol] + H+ [cytosol] + Pi [cytosol] + 2-hydroxyestrone [extracellular]
   Evidence: PMID 15290871, 11105986

3413. Transport of Cholesterol-Ester-Palm, Endoplasmatic Reticulum, within Lipoproteins
   cholesterol-ester-palm [endoplasmic reticulum] => cholesterol-ester-palm [cytosol]
   Evidence: PMID 10998465 Closed in the default model.

3414. Transport of Cholesterol-Ester-Palm, Extracellular Space, within Lipoproteins
   cholesterol-ester-palm [cytosol] => cholesterol-ester-palm [extracellular]
   Evidence: PMID 10998465 Closed in the default model.

3415. Transport of (24S)-24-Hydroxycholesterol, Endoplasmatic Reticulum, within Lipoproteins
   24-hydroxycholesterol [endoplasmic reticulum] => 24-hydroxycholesterol [cytosol]
   Evidence: PMID 10998465 Closed in the default model.

3416. Transport of (24S)-24-Hydroxycholesterol, Extracellular Space, within Lipoproteins
   24-hydroxycholesterol [cytosol] => 24-hydroxycholesterol [extracellular]
   Evidence: PMID 10998465

3417. Transport of 25-Hydroxycholesterol, Endoplasmatic Reticulum, within Lipoproteins
   25-hydroxycholesterol [endoplasmic reticulum] => 25-hydroxycholesterol [cytosol]
   Evidence: PMID 10998465

3418. Transport of 25-Hydroxycholesterol, Extracellular Space, within Lipoproteins
   25-hydroxycholesterol [cytosol] => 25-hydroxycholesterol [extracellular]
   Evidence: PMID 10998465

3419. Transport of Desmosterol, Endoplasmatic Reticulum, within Lipoproteins
   desmosterol [endoplasmic reticulum] => desmosterol [cytosol]
   Evidence: PMID 10998465 Closed in the default model.

3420. Transport of Desmosterol, Extracellular Space, within Lipoproteins
   desmosterol [cytosol] => desmosterol [extracellular]
   Evidence: PMID 10998465

3421. Transport of 3-Iodo-L-Tyrosine
   3-iodo-L-tyrosine [cytosol] + Na+ [extracellular] <=> Na+ [cytosol] + 3-iodo-L-tyrosine [extracellular]

3422. Transport of 3, 5-Diiodo-L-Tyrosine
   3,5-diiodo-L-tyrosine [cytosol] + Na+ [extracellular] <=> Na+ [cytosol] + 3,5-diiodo-L-tyrosine [extracellular]

3423. Transport of 13-Cis-Retinoate
   13-cis-retinoate [cytosol] <=> 13-cis-retinoate [extracellular]

3424. Transport of 9-Cis-Retinoate
   9-cis-retinoate [cytosol] <=> 9-cis-retinoate [extracellular]

3425. 2, 5-Dihydroxybenzoate Diffusion, Cytosol
   2,5-dihydroxybenzoate [cytosol] <=> 2,5-dihydroxybenzoate [extracellular]

3426. Formyl-N-Acetyl-5-Methoxykynurenamine Diffusion, Cytosol
   formyl-N-acetyl-5-methoxykynurenamine [cytosol] <=> formyl-N-acetyl-5-methoxykynurenamine [extracellular]

3427. Peroxynitrite Diffusion, Cytosol
   peroxynitrite [cytosol] <=> peroxynitrite [extracellular]
   Evidence: PMID 19267456

3428. Transport of HomocysteineThiolactone
   homocysteine-thiolactone [cytosol] <=> homocysteine-thiolactone [extracellular]
   Evidence: PMID 22406444

3429. Transport (ATP-Dependent) into Extracellular Space
   ATP [cytosol] + gamma-glutamyl-cysteine [cytosol] + H2O [cytosol] => ADP [cytosol] + H+ [cytosol] + Pi [cytosol] + gamma-glutamyl-cysteine [extracellular]
   Evidence: PMID 12897433

3430. Melatonin Diffusion, Cytosol
   melatonin [cytosol] => melatonin [extracellular]
   Evidence: PMID 15649735

3431. 6-Hydroxymelatonin Diffusion, Cytosol
   6-hydroxymelatonin [cytosol] => 6-hydroxymelatonin [extracellular]

3432. Assumed Passive Diffusion into Extracellular Space
   picolinic acid [cytosol] <=> picolinic acid [extracellular]

3433. Assumed Passive Diffusion into Extracellular Space
   uroporphyrin I [cytosol] <=> uroporphyrin I [extracellular]

3434. Assumed Passive Diffusion into Extracellular Space
   porphobilinogen [cytosol] <=> porphobilinogen [extracellular]

3435. Assumed Passive Diffusion into Extracellular Space
   propane-1,2-diol [cytosol] <=> propane-1,2-diol [extracellular]

3436. Assumed Passive Diffusion into Extracellular Space
   S-adenosylmethioninamine [cytosol] <=> S-adenosylmethioninamine [extracellular]
   Evidence: PMID 12031851

3437. Assumed Passive Diffusion into Extracellular Space
   L-xylulose [cytosol] <=> L-xylulose [extracellular]

3438. Assumed Passive Diffusion into Extracellular Space
   D-xylulose [cytosol] <=> D-xylulose [extracellular]

3439. Assumed Passive Diffusion into Extracellular Space
   D-gluconic acid [cytosol] <=> D-gluconic acid [extracellular]

3440. Assumed Passive Diffusion into Extracellular Space
   malonic-dialdehyde [cytosol] <=> malonic-dialdehyde [extracellular]
   Evidence: PMID 7132582

3441. Assumed Passive Diffusion into Extracellular Space
   imidazole-4-acetate [extracellular] <=> imidazole-4-acetate [cytosol]

3442. Passive Diffusion into Extracellular Space
   sphinganine [extracellular] <=> sphinganine [cytosol]
   Evidence: PMID 16009329, 25133174

3443. MAR08737
   sphinganine [cytosol] <=> sphinganine [endoplasmic reticulum]

3444. Assumed Passive Diffusion into Extracellular Space
   2-arachidonoylglycerol [cytosol] <=> 2-arachidonoylglycerol [extracellular]
   Evidence: PMID 16808043, 25817877

3445. Transport (ATP-Dependent) into Extracellular Space
   12,13-hydroxyoctadec-9(z)-enoate [cytosol] + ATP [cytosol] + H2O [cytosol] => ADP [cytosol] + H+ [cytosol] + Pi [cytosol] + 12,13-hydroxyoctadec-9(z)-enoate [extracellular]
   Evidence: PMID 9831619, 5555776, 23104810

3446. Transport (ATP-Dependent) into Extracellular Space
   9,10-hydroxyoctadec-12(Z)-enoate [cytosol] + ATP [cytosol] + H2O [cytosol] => ADP [cytosol] + H+ [cytosol] + Pi [cytosol] + 9,10-hydroxyoctadec-12(Z)-enoate [extracellular]
   Evidence: PMID 9831619, 5555776, 23104810

3447. Transport to Extracellular Space
   fructose-1,6-bisphosphate [cytosol] <=> fructose-1,6-bisphosphate [extracellular]

3448. Transport of Cocaine
   cocaine [extracellular] <=> cocaine [cytosol]

3449. Transport of Cocaine, Endoplasmic Reticulum
   cocaine [cytosol] <=> cocaine [endoplasmic reticulum]

3450. Transport of 5-Amino-2-Oxopentanoic Acid, Peroxisome
   5-amino-2-oxopentanoic acid [peroxisome] <=> 5-amino-2-oxopentanoic acid [cytosol]

3451. Transport of 5-Amino-2-Oxopentanoic Acid, Extracellular
   5-amino-2-oxopentanoic acid [cytosol] <=> 5-amino-2-oxopentanoic acid [extracellular]

3452. Transport of Lanosterol, Endoplasmic Reticulum
   lanosterol [endoplasmic reticulum] => lanosterol [cytosol] Closed in the default model.

3453. Transport of Lanosterol
   lanosterol [cytosol] => lanosterol [extracellular]
   Evidence: PMID 10998465

3454. Dopamine 4-0-Sulfate Transport (Diffusion)
   Dopamine 4-O-Sulphate [cytosol] => Dopamine 4-O-Sulphate [extracellular]
   Evidence: PMID 23826355

3455. Dopamine 4-O-Glucuronide Transport, EC 3.6.3.44
   ATP [cytosol] + H2O [cytosol] + Dopamine-4-O-Glucuronide [cytosol] => ADP [cytosol] + H+ [cytosol] + Pi [cytosol] + Dopamine-4-O-Glucuronide [extracellular]
   Genes: ABCC1

3456. Dopamine 3-O-Glucuronide Transport, EC 3.6.3.44
   ATP [cytosol] + H2O [cytosol] + Dopamine-3-O-Glucuronide [cytosol] => ADP [cytosol] + H+ [cytosol] + Pi [cytosol] + Dopamine-3-O-Glucuronide [extracellular]
   Genes: ABCC1
   Evidence: PMID 8640791

3457. Transport of 5-S-Glutathionyl-L-Dopa, EC 3.6.3.44
   5-S-glutathionyl-L-dopa [cytosol] + ATP [cytosol] + H2O [cytosol] => ADP [cytosol] + H+ [cytosol] + Pi [cytosol] + 5-S-glutathionyl-L-dopa [extracellular]
   Genes: RALBP1 or ABCC1
   Evidence: PMID 9164836

3458. Transport of 5-S-Cysteinyldopa
   5-S-cysteinyldopa [cytosol] => 5-S-cysteinyldopa [extracellular] Closed in the default model.

3459. Transport of 4-S-Glutathionyl-5, 6-Dihydroxyindoline
   ATP [cytosol] + H2O [cytosol] + 4-S-Glutathionyl-5,6-Dihydroxyindoline [cytosol] => ADP [cytosol] + H+ [cytosol] + Pi [cytosol] + 4-S-Glutathionyl-5,6-Dihydroxyindoline [extracellular]

3460. Transport of 5-S-Cysteinyldopamine
   5-S-Cysteinyldopamine [cytosol] => 5-S-Cysteinyldopamine [extracellular] Closed in the default model.

3461. Transport of 5-S-Glutathionyl-Dopamine, EC 3.6.3.44
   5-S-glutathionyl-dopamine [cytosol] + ATP [cytosol] + H2O [cytosol] => ADP [cytosol] + H+ [cytosol] + Pi [cytosol] + 5-S-glutathionyl-dopamine [extracellular]
   Genes: RALBP1 or ABCC1

3462. Transport of 6, 7-Dihydroxy-1, 2, 3, 4-Tetrahydroisoquinoline
   6,7-dihydroxy-1,2,3,4-tetrahydroisoquinoline [cytosol] => 6,7-dihydroxy-1,2,3,4-tetrahydroisoquinoline [extracellular]
   Evidence: PMID 8420138 Closed in the default model.

3463. Transport of 6, 7-Dihydroxy-1, 2, 3, 4-Tetrahydroisoquinoline
   1,2-dehydrosalsolinol [cytosol] => 1,2-dehydrosalsolinol [extracellular]
   Evidence: PMID 8420138 Closed in the default model.

3464. Ganglioside Ga1 (Asialo Gm1) Endocytosis
   GA1 [extracellular] => GA1 [lysosome]

3465. Lactosylceramide Endocytosis
   Galactosyl Glucosyl Ceramide [extracellular] => Galactosyl Glucosyl Ceramide [Golgi apparatus] Closed in the default model.

3466. Lactosylceramide Endocytosis
   Galactosyl Glucosyl Ceramide [extracellular] => Galactosyl Glucosyl Ceramide [lysosome] Closed in the default model.

3467. Ganglioside Gd3 Endocytosis
   GD3 [extracellular] => GD3 [Golgi apparatus]

3468. Ganglioside Gd3 Endocytosis
   GD3 [extracellular] => GD3 [lysosome] Closed in the default model.

3469. Transport of Gd3, Lysosomal
   GD3 [lysosome] => GD3 [cytosol]

3470. Ganglioside Gm1 Endocytosis
   Ganglioside Gm1 [extracellular] => Ganglioside Gm1 [lysosome]

3471. Ganglioside Gm2 Endocytosis
   GM2 [extracellular] => GM2 [Golgi apparatus]

3472. Ganglioside Gm2 Endocytosis
   GM2 [extracellular] => GM2 [lysosome]

3473. Omega Hydroxy Testosterone Transport
   19-hydroxytestosterone [cytosol] <=> 19-hydroxytestosterone [endoplasmic reticulum]

3474. UDPgalactose Transport (Nuclear)
   UDP-galactose [cytosol] => UDP-galactose [nucleus] Closed in the default model.

3475. UDPgalactose Transport, Endoplasmatic Reticulum
   UDP-galactose [cytosol] => UDP-galactose [endoplasmic reticulum] Closed in the default model.

3476. Fatty Acid Intracellular Transport, Mitochondrial
   (9Z,12Z,15Z,18Z)-tetracosatetraenoyl-CoA [cytosol] <=> (9Z,12Z,15Z,18Z)-tetracosatetraenoyl-CoA [mitochondria]

3477. Fatty Acid Intracellular Transport, Mitochondrial
   (6Z,9Z,12Z,15Z,18Z)-tetracosapentaenoyl-CoA [cytosol] <=> (6Z,9Z,12Z,15Z,18Z)-tetracosapentaenoyl-CoA [mitochondria]

3478. Fatty Acid Intracellular Transport, Mitochondrial
   (9Z,12Z,15Z,18Z,21Z)-tetracosapentaenoyl-CoA [cytosol] <=> (9Z,12Z,15Z,18Z,21Z)-tetracosapentaenoyl-CoA [mitochondria]

3479. Transport of 3, 4-Dihydroxyphenylethanol via Passive Diffusion
   3,4-Dihydroxyphenylethanol [extracellular] <=> 3,4-Dihydroxyphenylethanol [cytosol]

3480. Galactocerebroside Intracellular Transport
   D-galactosyl-N-acylsphingosine [cytosol] => D-galactosyl-N-acylsphingosine [endoplasmic reticulum] Closed in the default model.

3481. Galactocerebroside Intracellular Transport
   D-galactosyl-N-acylsphingosine [cytosol] => D-galactosyl-N-acylsphingosine [nucleus] Closed in the default model.

3482. Ceramide Transport Protei
   ceramide pool [cytosol] => ceramide pool [nucleus] Closed in the default model.

3483. Transport of Gd1A
   GD1a [Golgi apparatus] => GD1a [cytosol] Closed in the default model.

3484. ADP/ATP Transporter, Golgi
   ADP [Golgi apparatus] + ATP [cytosol] => ADP [cytosol] + ATP [Golgi apparatus]

3485. Transport of Gd1B
   GD1b [cytosol] <=> GD1b [lysosome]

3486. Adenosine 3', 5'-Bisphosphate Lysosome Transport
   PAP [lysosome] => PAP [cytosol] Closed in the default model.

3487. Glucuronidated bile acid excretion (CA-24G)
   ATP [cytosol] + H2O [cytosol] + Cholic acid-24glucuronide, CA-24G [cytosol] => ADP [cytosol] + H+ [cytosol] + Pi [cytosol] + Cholic acid-24glucuronide, CA-24G [extracellular]
   Genes: ABCC2 or ABCC3 or ABCG2
   Evidence: PMID 10529008, 25210150 Closed in the default model.

3488. Glucuronidated Compound Transport (CA-24G)
   Cholic acid-24glucuronide, CA-24G [cytosol] => Cholic acid-24glucuronide, CA-24G [endoplasmic reticulum] Closed in the default model.

3489. Glucuronidated bile acid excretion (CDCA-24G)
   ATP [cytosol] + H2O [cytosol] + Chenodeoxycholic acid-24glucuronide, CDCA-24G [cytosol] => ADP [cytosol] + H+ [cytosol] + Pi [cytosol] + Chenodeoxycholic acid-24glucuronide, CDCA-24G [extracellular]
   Genes: ABCC2 or ABCB11 or ABCC3 or ABCG2
   Evidence: PMID 10529008, 25210150

3490. Glucuronidated Compound Transport (CDCA-24G)
   Chenodeoxycholic acid-24glucuronide, CDCA-24G [cytosol] <=> Chenodeoxycholic acid-24glucuronide, CDCA-24G [endoplasmic reticulum]

3491. Glucuronidated bile acid excretion (CDCA-3G)
   ATP [cytosol] + H2O [cytosol] + Chenodeoxycholic acid-3glucuronide, CDCA-3G [cytosol] => ADP [cytosol] + H+ [cytosol] + Pi [cytosol] + Chenodeoxycholic acid-3glucuronide, CDCA-3G [extracellular]
   Genes: ABCC2 or ABCB11 or ABCC3 or ABCG2
   Evidence: PMID 10529008, 25210150